Organism: Homo sapiens
Category: Metabolic

## Description
A triglyceride (TG, triacylglycerol, TAG, or triacylglyceride) is an ester derived from glycerol and three fatty acids. Triglycerides are the main constituents of body fat in humans and other animals, as well as vegetable fat. They are also present in the blood to enable the bidirectional transference of adipose fat and blood glucose from the liver, and are a major component of human skin oils. (Wikipedia) De novo biosynthesis of triglycerides is also known as the phosphatidic acid pathway, and it is mainly associated with the liver and adipose tissue. All membrane-localized enzymes are coloured dark green in the image. First, dihydroxyacetone phosphate (or glycerone phosphate) from glycolysis is used by the cytosolic enzyme glycerol-3-phosphate dehydrogenase [NAD(+)] to synthesize sn-glycerol 3-phosphate. Second, the mitochondrial outer membrane enzyme glycerol-3-phosphate acyltransferase esterifies an acyl-group to the sn-1 position of sn-glycerol 3-phosphate to form 1-acyl-sn-glycerol 3-phosphate (lysophosphatidic acid or LPA). The next three steps are localized to the endoplasmic reticulum membrane. The enzyme 1-acyl-sn-glycerol-3-phosphate acyltransferase converts LPA into phosphatidic acid (1,2-diacyl-sn-glycerol 3-phosphate) by esterifying an acyl-group to the sn-2 position of the glycerol backbone. Next, magnesium-dependent phosphatidate phosphatase catalyzes the conversion of phosphatidic acid into diacylglycerol. Last, the enzyme diacylglycerol O-acyltransferase synthesizes triacylglycerol from diacylglycerol and a fatty acyl-CoA.

## Reactions and transport
1. NADH + Dihydroxyacetone phosphate + Hydrogen Ion => NAD + Glycerol 3-phosphate; catalyst: Glycerol-3-phosphate dehydrogenase [NAD(+)], cytoplasmic (GPD1)
2. Anteisoheneicosanoyl-CoA + Glycerol 3-phosphate => Coenzyme A + LPA(a-21:0/0:0); catalyst: Glycerol-3-phosphate acyltransferase 1, mitochondrial (GPAM)
3. LPA(a-21:0/0:0) + Decanoyl-CoA => Coenzyme A + PA(a-21:0/10:0); catalyst: 1-acyl-sn-glycerol-3-phosphate acyltransferase alpha (AGPAT1)
4. Water + PA(a-21:0/10:0) => DG(a-21:0/10:0/0:0) + Phosphate; catalyst: Phosphatidate phosphatase LPIN1 (LPIN1)
5. DG(a-21:0/10:0/0:0) + Pentadecanoyl-CoA => Coenzyme A + TG(a-21:0/10:0/15:0); catalyst: Diacylglycerol O-acyltransferase 1 (DGAT1)

## Linked pathways
Glycolysis via Dihydroxyacetone phosphate

## Proteins
Glycerol-3-phosphate acyltransferase 1, mitochondrial (GPAM, Q9HCL2); Glycerol-3-phosphate dehydrogenase [NAD(+)], cytoplasmic (GPD1, P21695); 1-acyl-sn-glycerol-3-phosphate acyltransferase alpha (AGPAT1, Q99943); Diacylglycerol O-acyltransferase 1 (DGAT1, O75907); Phosphatidate phosphatase LPIN1 (LPIN1, Q14693)

## Metabolites
Anteisoheneicosanoyl-CoA; Coenzyme A; DG(a-21:0/10:0/0:0); Decanoyl-CoA; Dihydroxyacetone phosphate; Glycerol 3-phosphate; Hydrogen Ion; LPA(a-21:0/0:0); NAD; NADH; PA(a-21:0/10:0); Pentadecanoyl-CoA; Phosphate; TG(a-21:0/10:0/15:0); Water

## References
PMID 18238778, PMID 21873652, PMID 16214399, PMID 8944226, PMID 24549054, PMID 7772607, PMID 14702039, PMID 17974005

Pathway: De Novo Triacylglycerol Biosynthesis TG(a-21:0/10:0/15:0) (SMP0037869, PW038772)